Styrene degradation - Vibrio anguillarum 775
KEGG pathway van00643
Organism: Vibrio anguillarum 775 (Prokaryotes > Bacteria > other Gammaproteobacteria > Vibrio)
Derived from the reference map by orthology, which does not show that the pathway is active here.
Class: Metabolism > Xenobiotics biodegradation and metabolism

Reactions
* Homogentisate => 4-Maleylacetoacetate. Homogentisate + Oxygen <=> 4-Maleylacetoacetate (R02519, EC 1.13.11.5). Catalysed by homogentisate 1,2-dioxygenase: VAA_01792.
* 4-Maleylacetoacetate <=> 4-Fumarylacetoacetate (R03181, EC 5.2.1.2). Catalysed by maleylacetoacetate isomerase: VAA_01794.
* 4-Fumarylacetoacetate => Fumarate + Acetoacetate. Acetoacetate + Fumarate <=> 4-Fumarylacetoacetate + H2O (R01364, EC 3.7.1.2). Catalysed by fumarylacetoacetate (FAA) hydrolase: VAA_01793.
